Pathway: Carbapenem biosynthesis - Treponema pallidum subsp. pallidum Chicago
KEGG pathway tph00332
Organism: Treponema pallidum subsp. pallidum Chicago (Prokaryotes > Bacteria > Spirochaetota > Treponema)
Derived from the reference map by orthology, which does not show that the pathway is active here.
Class: Metabolism > Biosynthesis of other secondary metabolites

Reactions
* L-Glutamate => L-Glutamyl 5-phosphate. ATP + L-Glutamate <=> ADP + L-Glutamyl 5-phosphate (R00239, EC 2.7.2.11). Catalysed by glutamate 5-kinase: proB (TPChic_0351).
* L-Glutamyl 5-phosphate => L-Glutamate 5-semialdehyde. L-Glutamate 5-semialdehyde + Orthophosphate + NADP+ <=> L-Glutamyl 5-phosphate + NADPH + H+ (R03313, EC 1.2.1.41). Catalysed by glutamate-5-semialdehyde dehydrogenase: proA (TPChic_0350).
